One subsystem of Bradyrhizobium_sp__Leaf396_SEED_model (roschlec/phdproject), a genome-scale metabolic model of Bradyrhizobium sp. Leaf396: 7 reactions and 17 genes.
The model file names no subsystems; reactions are grouped by the subsystem or pathway that their identifiers have in BiGG, VMH, KEGG or MetaCyc, so a group may be only a fragment of its pathway.

- TSH + ROOH ⇌ H2O + TSST + ROH in the cytosol_0. trypanothione:hydroperoxide oxidoreductase (EC 1.11.1.15), encoded by fig|1736363.4.peg.3335 or fig|1736363.4.peg.3202.
- ATP + Glycine + gamma-Glutamylcysteine → ADP + Phosphate + GSH + H+ in the cytosol_0. gamma-L-Glutamyl-L-cysteine:glycine ligase (ADP-forming) (EC 6.3.2.3), encoded by fig|1736363.4.peg.6399.
- H2O + GSH ⇌ L-Glutamate + Cys-Gly in the cytosol_0. glutathione gamma glutamylaminopeptidase (EC 2.3.2.2, 3.4.19.13), encoded by fig|1736363.4.peg.1558 or fig|1736363.4.peg.1348 or fig|1736363.4.peg.544 or fig|1736363.4.peg.2077 or fig|1736363.4.peg.6312.
- ATP + L-Glutamate + L-Cysteine → ADP + Phosphate + H+ + gamma-Glutamylcysteine in the cytosol_0. L-Glutamate:L-cysteine gamma-ligase (ADP-forming) (EC 6.3.2.2), encoded by fig|1736363.4.peg.1715.
- H2O + Cys-Gly ⇌ Glycine + L-Cysteine in the cytosol_0. L cysteinylglycine dipeptidase (EC 3.4.11.1, 3.4.11.2, 3.4.11.23), encoded by fig|1736363.4.peg.1756 or fig|1736363.4.peg.100 or fig|1736363.4.peg.4745.
- NADP + 2 GSH ⇌ NADPH + H+ + Oxidized glutathione in the cytosol_0. glutathione:NADP+ oxidoreductase (EC 1.6.4.2, 1.8.1.7), encoded by fig|1736363.4.peg.1001.
- 2 GSH + H2S2O3 ⇌ H+ + Sulfite + Oxidized glutathione + H2S in the cytosol_0. Thiosulfate:thiol sulfurtransferase (EC 2.8.1.3), encoded by fig|1736363.4.peg.4821 or fig|1736363.4.peg.820 or fig|1736363.4.peg.5627 or fig|1736363.4.peg.296.

Genes: fig|1736363.4.peg.6399, fig|1736363.4.peg.1715, fig|1736363.4.peg.1756, fig|1736363.4.peg.100, fig|1736363.4.peg.4745, fig|1736363.4.peg.3335, fig|1736363.4.peg.3202, fig|1736363.4.peg.1558, fig|1736363.4.peg.1348, fig|1736363.4.peg.544, fig|1736363.4.peg.2077, fig|1736363.4.peg.6312, fig|1736363.4.peg.1001, fig|1736363.4.peg.4821, fig|1736363.4.peg.820, fig|1736363.4.peg.5627, fig|1736363.4.peg.296

Subsystem: Glutathione metabolism